Cardiolipin Biosynthesis CL(15:0/20:0/25:0/a-25:0) (SMP0662684)

Organism: Rattus norvegicus
Category: Metabolite Pathway / Metabolic
Propagated by homology from SMP0222170

Summary:
Cardiolipin (CL) is an important component of the inner mitochondrial membrane where it constitutes about 20% of the total lipid composition. It is essential for the optimal function of numerous enzymes that are involved in mitochondrial energy metabolism (Wikipedia). Cardiolipin biosynthesis occurs mainly in the mitochondria, but there also exists an alternative synthesis route for CDP-diacylglycerol that takes place in the endoplasmic reticulum. This second route may supplement this pathway. All membrane-localized enzymes are coloured dark green in the image. First, dihydroxyacetone phosphate (or glycerone phosphate) from glycolysis is used by the cytosolic enzyme glycerol-3-phosphate dehydrogenase [NAD(+)] to synthesize sn-glycerol 3-phosphate. Second, the mitochondrial outer membrane enzyme glycerol-3-phosphate acyltransferase esterifies an acyl-group to the sn-1 position of sn-glycerol 3-phosphate to form 1-acyl-sn-glycerol 3-phosphate (lysophosphatidic acid or LPA). Third, the enzyme 1-acyl-sn-glycerol-3-phosphate acyltransferase converts LPA into phosphatidic acid (PA or 1,2-diacyl-sn-glycerol 3-phosphate) by esterifying an acyl-group to the sn-2 position of the glycerol backbone. PA is then transferred to the inner mitochondrial membrane to continue cardiolipin synthesis. Fourth, magnesium-dependent phosphatidate cytidylyltransferase catalyzes the conversion of PA into CDP-diacylglycerol. Fifth, CDP-diacylglycerol--glycerol-3-phosphate 3-phosphatidyltransferase synthesizes phosphatidylglycerophosphate (PGP). Sixth, phosphatidylglycerophosphatase and protein-tyrosine phosphatase dephosphorylates PGP to form phosphatidylglycerol (PG). Last, cardiolipin synthase catalyzes the synthesis of cardiolipin by transferring a phosphatidyl group from a second CDP-diacylglycerol to PG. It requires a divalent metal cation cofactor.

References:
PMID 15057822, PMID 22673903, PMID 15489334, PMID 15632090